Biotin metabolism in Aliivibrio fischeri ES114
Subsystem of AGORA2 Aliivibrio fischeri ES114, a genome-scale metabolic model of Aliivibrio fischeri ES114, version 2.01. It holds 7 reactions and 9 genes.

1. 8-amino-7-oxononanoate synthase, EC 2.3.1.47
   L-alanine + H+ + Pimeloyl-CoA ⇌ 8-Amino-7-oxononanoate + CO2 + CoA  (cytosol)
   Genes: Aliivibrio_fischeri_ES114__.RAST.CDS.3384

2. adenosylmethionine-8-amino-7-oxononanoate transaminase, EC 2.6.1.62
   8-Amino-7-oxononanoate + S-Adenosyl-L-methionine ⇌ S-Adenosyl-4-methylthio-2-oxobutanoate + 7,8-Diaminononanoate  (cytosol)
   Genes: Aliivibrio_fischeri_ES114__.RAST.CDS.3386

3. dethiobiotin synthase, EC 6.3.3.3
   ATP + CO2 + 7,8-Diaminononanoate → ADP + Dethiobiotin + 3 H+ + phosphate  (cytosol)
   Genes: Aliivibrio_fischeri_ES114__.RAST.CDS.3382

4. Biotin synthase, EC 2.8.1.6
   S-Adenosyl-L-methionine + Dethiobiotin + Sulfur → Biotin + 5-Deoxyadenosine + H+ + L-methionine  (cytosol)
   Genes: Aliivibrio_fischeri_ES114__.RAST.CDS.3385

5. Biotin sulfoxide reductase, EC 1.-.-.-
   d-biotin d-sulfoxide + H+ + NADH → Biotin + H2O + NAD+  (cytosol)
   Genes: Aliivibrio_fischeri_ES114__.RAST.CDS.2812 or Aliivibrio_fischeri_ES114__.RAST.CDS.3634

6. Biotin sulfoxide reductase, EC 1.-.-.-
   d-biotin d-sulfoxide + H+ + NADPH → Biotin + H2O + NADP+  (cytosol)
   Genes: Aliivibrio_fischeri_ES114__.RAST.CDS.2812 or Aliivibrio_fischeri_ES114__.RAST.CDS.3634

7. biotin-carboxyl-carrier-protein:carbon-dioxide ligase (ADP-forming)
   Holocarboxylase (biotin covalent bound to Lys residue of apoC) + ATP + Bicarbonate → ADP + Carboxybiotin-carboxyl-carrier protein + H+ + phosphate  (cytosol)
   Genes: Aliivibrio_fischeri_ES114__.RAST.CDS.2439 and Aliivibrio_fischeri_ES114__.RAST.CDS.2438 and unknown gene and Aliivibrio_fischeri_ES114__.RAST.CDS.2472

Genes: Aliivibrio_fischeri_ES114__.RAST.CDS.3386, Aliivibrio_fischeri_ES114__.RAST.CDS.3384, Aliivibrio_fischeri_ES114__.RAST.CDS.2812, Aliivibrio_fischeri_ES114__.RAST.CDS.3634, Aliivibrio_fischeri_ES114__.RAST.CDS.2439, Aliivibrio_fischeri_ES114__.RAST.CDS.2438, Aliivibrio_fischeri_ES114__.RAST.CDS.2472, Aliivibrio_fischeri_ES114__.RAST.CDS.3385, Aliivibrio_fischeri_ES114__.RAST.CDS.3382